Biosynthesis of cofactors - Tyto alba (Barn owl)
KEGG pathway tala01240
Organism: Tyto alba (Barn owl) (Eukaryotes > Animals > Birds > Strigiformes)
The steps and any description are KEGG's general ones. This genome's genes are matched to them by orthology.
Class: Pathway map

[Heme biosynthesis, animals and fungi, glycine => heme (module M00868, complete in this genome)]
1) Glycine => 5-Aminolevulinate. Succinyl-CoA + Glycine <=> 5-Aminolevulinate + CoA + CO2 (R00830, EC 2.3.1.37). Catalysed by 5-aminolevulinate synthase: ALAS1 (104366361).
2) 5-Aminolevulinate => Porphobilinogen. 2 5-Aminolevulinate <=> Porphobilinogen + 2 H2O (R00036, EC 4.2.1.24). Catalysed by porphobilinogen synthase: ALAD (104365257).
3) Porphobilinogen => Hydroxymethylbilane. 4 Porphobilinogen + H2O <=> Hydroxymethylbilane + 4 Ammonia (R00084, EC 2.5.1.61). Catalysed by hydroxymethylbilane synthase: HMBS (104367683).
4) Hydroxymethylbilane => Uroporphyrinogen III. Hydroxymethylbilane <=> Uroporphyrinogen III + H2O (R03165, EC 4.2.1.75). Catalysed by uroporphyrinogen-III synthase: UROS (104364782).
5) Uroporphyrinogen III => Coproporphyrinogen III. Uroporphyrinogen III <=> Coproporphyrinogen III + 4 CO2 (R03197, EC 4.1.1.37). Catalysed by uroporphyrinogen decarboxylase: UROD (104365912).
6) Coproporphyrinogen III => Protoporphyrinogen IX. Coproporphyrinogen III + Oxygen <=> Protoporphyrinogen IX + 2 CO2 + 2 H2O (R03220, EC 1.3.3.3). Catalysed by coproporphyrinogen III oxidase: CPOX (104356366).
7) Protoporphyrinogen IX => Protoporphyrin. Protoporphyrinogen IX + 3 Oxygen <=> Protoporphyrin + 3 Hydrogen peroxide (R03222, EC 1.3.3.4). Catalysed by protoporphyrinogen/coproporphyrinogen III oxidase: 116964873, 122152502.
8) Protoporphyrin => Heme. Protoporphyrin + Fe2+ <=> Heme + 2 H+ (R00310, EC 4.98.1.1). Catalysed by protoporphyrin/coproporphyrin ferrochelatase: FECH (104362083).

[Ubiquinone biosynthesis, eukaryotes, 4-hydroxybenzoate + polyprenyl-PP => ubiquinone (module M00128, complete in this genome)]
1) 4-Hydroxybenzoate + all-trans-Polyprenyl diphosphate => 4-Hydroxy-3-polyprenylbenzoate. all-trans-Polyprenyl diphosphate + 4-Hydroxybenzoate <=> 4-Hydroxy-3-polyprenylbenzoate + Diphosphate (R05000, EC 2.5.1.39). Catalysed by 4-hydroxybenzoate polyprenyltransferase: COQ2 (104356064).
2) 4-Hydroxy-3-polyprenylbenzoate => 3,4-Dihydroxy-5-polyprenylbenzoate. 4-Hydroxy-3-polyprenylbenzoate + 2 Reduced [2Fe-2S] ferredoxin + Oxygen + 2 H+ <=> 3,4-Dihydroxy-5-polyprenylbenzoate + 2 Oxidized [2Fe-2S] ferredoxin + H2O (R08770, EC 1.14.15.45). Catalysed by 4-hydroxy-3-polyprenylbenzoate 5-hydroxylase / 2-methoxy-6-polyprenylphenol 4-hydroxylase: COQ6 (104367743).
3) 3,4-Dihydroxy-5-polyprenylbenzoate => 3-Methoxy-4-hydroxy-5-polyprenylbenzoate. 3,4-Dihydroxy-5-polyprenylbenzoate + S-Adenosyl-L-methionine <=> 3-Methoxy-4-hydroxy-5-polyprenylbenzoate + S-Adenosyl-L-homocysteine (R08771, EC 2.1.1.114). Catalysed by polyprenyldihydroxybenzoate methyltransferase / 3-demethylubiquinol 3-O-methyltransferase: COQ3 (104356353).
4) 3-Methoxy-4-hydroxy-5-polyprenylbenzoate => 2-Polyprenyl-6-methoxyphenol. 3-Methoxy-4-hydroxy-5-polyprenylbenzoate <=> 2-Polyprenyl-6-methoxyphenol + CO2 (R08772, EC 4.1.1.130). Catalysed by 4-hydroxy-3-methoxy-5-polyprenylbenzoate decarboxylase: COQ4 (104365931).
5) 2-Polyprenyl-6-methoxyphenol => 2-Methoxy-6-all-trans-polyprenyl-1,4-benzoquinol. 2-Polyprenyl-6-methoxyphenol + 2 Reduced [2Fe-2S] ferredoxin + Oxygen + 2 H+ <=> 2-Methoxy-6-all-trans-polyprenyl-1,4-benzoquinol + 2 Oxidized [2Fe-2S] ferredoxin + H2O (R13426, EC 1.14.15.46). Catalysed by 4-hydroxy-3-polyprenylbenzoate 5-hydroxylase / 2-methoxy-6-polyprenylphenol 4-hydroxylase: COQ6.
6) 2-Methoxy-6-all-trans-polyprenyl-1,4-benzoquinol => 5-Methoxy-2-methyl-3-(all-trans-polyprenyl)benzene-1,4-diol. S-Adenosyl-L-methionine + 2-Methoxy-6-all-trans-polyprenyl-1,4-benzoquinol <=> S-Adenosyl-L-homocysteine + 5-Methoxy-2-methyl-3-(all-trans-polyprenyl)benzene-1,4-diol (R09737, EC 2.1.1.201). Catalysed by 2-methoxy-6-polyprenyl-1,4-benzoquinol methylase: COQ5 (104356227).
7) 5-Methoxy-2-methyl-3-(all-trans-polyprenyl)benzene-1,4-diol => 2-Polyprenyl-3-methyl-6-methoxy-1,4-benzoquinone. Reaction R13456. No gene is listed for this step.
8) 2-Polyprenyl-3-methyl-6-methoxy-1,4-benzoquinone => 2-Polyprenyl-3-methyl-5-hydroxy-6-methoxy-1,4-benzoquinone. 2-Polyprenyl-3-methyl-6-methoxy-1,4-benzoquinone + NADH + Oxygen <=> 2-Polyprenyl-3-methyl-5-hydroxy-6-methoxy-1,4-benzoquinone + NAD+ + H2O (R13408, EC 1.14.13.253). Catalysed by 3-demethoxyubiquinone 3-hydroxylase (NADH): COQ7 (104364209).
9) 2-Polyprenyl-3-methyl-5-hydroxy-6-methoxy-1,4-benzoquinone => Ubiquinone. 2-Polyprenyl-3-methyl-5-hydroxy-6-methoxy-1,4-benzoquinone + S-Adenosyl-L-methionine <=> Ubiquinone + S-Adenosyl-L-homocysteine (R08781, EC 2.1.1.64). Catalysed by polyprenyldihydroxybenzoate methyltransferase / 3-demethylubiquinol 3-O-methyltransferase: COQ3.

[Ascorbate biosynthesis, animals, glucose-1P => ascorbate (module M00129, complete in this genome)]
1) D-Glucose 1-phosphate => UDP-glucose. UTP + D-Glucose 1-phosphate <=> Diphosphate + UDP-glucose (R00289, EC 2.7.7.9). Catalysed by UTP--glucose-1-phosphate uridylyltransferase: UGP2 (104357019).
2) UDP-glucose => UDP-glucuronate. UDP-glucose + H2O + 2 NAD+ <=> UDP-glucuronate + 2 NADH + 2 H+ (R00286, EC 1.1.1.22). Catalysed by UDPglucose 6-dehydrogenase: UGDH (104355874).
3) UDP-glucuronate => beta-D-Glucuronoside. UDP-glucuronate + ROH <=> UDP + beta-D-Glucuronoside (R01383, EC 2.4.1.17). Catalysed by glucuronosyltransferase: 104359468, 104360199.
4) beta-D-Glucuronoside => D-Glucuronate. H2O + beta-D-Glucuronoside <=> D-Glucuronate + Alcohol (R01478, EC 3.2.1.31). Catalysed by beta-glucuronidase: GUSB (104360174).
5) D-Glucuronate => L-Gulonate. L-Gulonate + NADP+ <=> D-Glucuronate + NADPH + H+ (R01481, EC 1.1.1.2). Catalysed by alcohol dehydrogenase (NADP+): AKR1A1 (104360899).
6) L-Gulonate => L-Gulono-1,4-lactone. L-Gulono-1,4-lactone + H2O <=> L-Gulonate (R02933, EC 3.1.1.17). Catalysed by gluconolactonase: 104357622, 104368274.
7) L-Gulono-1,4-lactone => Ascorbate. L-Gulono-1,4-lactone + Oxygen <=> L-xylo-Hexulonolactone + Hydrogen peroxide (R03184, EC 1.1.3.8). Catalysed by L-gulonolactone oxidase: 104357285. Then: Ascorbate <=> L-xylo-Hexulonolactone (R00647). Non-enzymatic. Alternatively: L-Gulono-1,4-lactone + Oxygen <=> Ascorbate + Hydrogen peroxide (R10053, EC 1.1.3.8). Catalysed by L-gulonolactone oxidase: 104357285.

[Adenine ribonucleotide biosynthesis, IMP => ADP,ATP (module M00049, complete in this genome)]
1) IMP => N6-(1,2-Dicarboxyethyl)-AMP. GTP + IMP + L-Aspartate <=> GDP + Orthophosphate + N6-(1,2-Dicarboxyethyl)-AMP (R01135, EC 6.3.4.4). Catalysed by adenylosuccinate synthase: ADSS1 (104358900), ADSS2 (104362437).
2) N6-(1,2-Dicarboxyethyl)-AMP => AMP. N6-(1,2-Dicarboxyethyl)-AMP <=> Fumarate + AMP (R01083, EC 4.3.2.2). Catalysed by adenylosuccinate lyase: ADSL (104363918).
3) AMP => ADP. ATP + AMP <=> 2 ADP (R00127, EC 2.7.4.3). Catalysed by adenylate kinase: AK7 (104357609), AK2 (104366387), AK5 (104366755), AK8 (104368863), AK1 (116958829), AK4 (116965487); adenylate kinase: AK6 (104369182); adenylate/nucleoside-diphosphate kinase: AK9 (104368042). Alternatively: Nucleoside triphosphate + AMP <=> NDP + ADP (R00333, EC 2.7.4.10). Catalysed by nucleoside-triphosphate--adenylate kinase: AK3 (104360955).
4) ADP => ATP. ATP + NDP <=> ADP + Nucleoside triphosphate (R00331, EC 2.7.4.6). Catalysed by nucleoside-diphosphate kinase: NME6 (104356122), NME7 (104365950), 104367287, 116962205, NME3 (116963003); adenylate/nucleoside-diphosphate kinase: AK9.

[Pyrimidine ribonucleotide biosynthesis, UMP => UDP/UTP,CDP/CTP (module M00052, complete in this genome)]
1) UMP <=> UDP. ATP + UMP <=> ADP + UDP (R00158, EC 2.7.4.14). Catalysed by UMP-CMP kinase: CMPK1 (104366183); UMP-CMP kinase 2, mitochondrial: CMPK2 (116965642).
2) UDP <=> UTP. ATP + UDP <=> ADP + UTP (R00156, EC 2.7.4.6). Catalysed by nucleoside-diphosphate kinase: NME6, NME7, 104367287, 116962205, NME3; adenylate/nucleoside-diphosphate kinase: AK9.
3) UTP => CTP. ATP + UTP + Ammonia <=> ADP + Orthophosphate + CTP (R00571, EC 6.3.4.2). Catalysed by CTP synthase: CTPS2 (104361253), CTPS1 (104361681). Alternatively: ATP + UTP + L-Glutamine + H2O <=> ADP + Orthophosphate + CTP + L-Glutamate (R00573, EC 6.3.4.2). Catalysed by CTP synthase: CTPS2, CTPS1.
4) CTP <=> CDP. ATP + CDP <=> ADP + CTP (R00570, EC 2.7.4.6). Catalysed by nucleoside-diphosphate kinase: NME6, NME7, 104367287, 116962205, NME3; adenylate/nucleoside-diphosphate kinase: AK9.

[C1-unit interconversion, eukaryotes (module M00141, complete in this genome)]
1) Tetrahydrofolate => 5,10-Methylenetetrahydrofolate. 5,10-Methylenetetrahydrofolate + Glycine + H2O <=> Tetrahydrofolate + L-Serine (R00945, EC 2.1.2.1). Catalysed by glycine hydroxymethyltransferase: SHMT1 (104365917), SHMT2 (116962812).
2) 5,10-Methylenetetrahydrofolate <=> 5,10-Methenyltetrahydrofolate. 5,10-Methylenetetrahydrofolate + NADP+ <=> 5,10-Methenyltetrahydrofolate + NADPH (R01220, EC 1.5.1.5). Catalysed by methylenetetrahydrofolate dehydrogenase (NADP+) / methenyltetrahydrofolate cyclohydrolase / formyltetrahydrofolate synthetase: MTHFD1 (104355634). Alternatively: 5,10-Methylenetetrahydrofolate + NAD+ <=> 5,10-Methenyltetrahydrofolate + NADH (R01218, EC 1.5.1.15). Catalysed by methylenetetrahydrofolate dehydrogenase(NAD+) / 5,10-methenyltetrahydrofolate cyclohydrolase: MTHFD2 (104358962), MTHFD2L (104361426).
3) 5,10-Methenyltetrahydrofolate <=> 10-Formyltetrahydrofolate. 5,10-Methenyltetrahydrofolate + H2O <=> 10-Formyltetrahydrofolate + H+ (R01655, EC 3.5.4.9). Catalysed by methylenetetrahydrofolate dehydrogenase (NADP+) / methenyltetrahydrofolate cyclohydrolase / formyltetrahydrofolate synthetase: MTHFD1; methylenetetrahydrofolate dehydrogenase(NAD+) / 5,10-methenyltetrahydrofolate cyclohydrolase: MTHFD2, MTHFD2L.
4) 10-Formyltetrahydrofolate => Tetrahydrofolate. Tetrahydrofolate + Formate + ATP <=> ADP + Orthophosphate + 10-Formyltetrahydrofolate (R00943, EC 6.3.4.3). Catalysed by methylenetetrahydrofolate dehydrogenase (NADP+) / methenyltetrahydrofolate cyclohydrolase / formyltetrahydrofolate synthetase: MTHFD1; monofunctional C1-tetrahydrofolate synthase, mitochondrial: MTHFD1L (104367930).

[Coenzyme A biosynthesis, pantothenate => CoA (module M00120, complete in this genome)]
1) Pantothenate => D-4'-Phosphopantothenate. ATP + Pantothenate <=> ADP + D-4'-Phosphopantothenate (R03018, EC 2.7.1.33). Catalysed by type II pantothenate kinase: PANK3 (104363120), PANK2 (104366352), PANK1 (104368202).
2) D-4'-Phosphopantothenate => (R)-4'-Phosphopantothenoyl-L-cysteine. ATP + D-4'-Phosphopantothenate + L-Cysteine <=> AMP + Diphosphate + (R)-4'-Phosphopantothenoyl-L-cysteine (R04230, EC 6.3.2.51). Catalysed by phosphopantothenate---cysteine ligase (ATP): PPCS (104364123).
3) (R)-4'-Phosphopantothenoyl-L-cysteine => Pantetheine 4'-phosphate. (R)-4'-Phosphopantothenoyl-L-cysteine <=> Pantetheine 4'-phosphate + CO2 (R03269, EC 4.1.1.36). Catalysed by phosphopantothenoylcysteine decarboxylase: PPCDC (104362840).
4) Pantetheine 4'-phosphate => Dephospho-CoA. ATP + Pantetheine 4'-phosphate <=> Diphosphate + Dephospho-CoA (R03035, EC 2.7.7.3). Catalysed by phosphopantetheine adenylyltransferase / dephospho-CoA kinase: 116959949, COASY (122152775).
5) Dephospho-CoA => CoA. ATP + Dephospho-CoA <=> ADP + CoA (R00130, EC 2.7.1.24). Catalysed by phosphopantetheine adenylyltransferase / dephospho-CoA kinase: 116959949, COASY.

[Molybdenum cofactor biosynthesis, GTP => molybdenum cofactor (module M00880, complete in this genome)]
1) GTP => (8S)-3',8-Cyclo-7,8-dihydroguanosine 5'-triphosphate. GTP + S-Adenosyl-L-methionine + Reduced acceptor <=> (8S)-3',8-Cyclo-7,8-dihydroguanosine 5'-triphosphate + 5'-Deoxyadenosine + L-Methionine + Acceptor (R09394, EC 4.1.99.22). Catalysed by GTP 3',8-cyclase / cyclic pyranopterin monophosphate synthase: MOCS1 (104364389).
2) (8S)-3',8-Cyclo-7,8-dihydroguanosine 5'-triphosphate => Precursor Z. (8S)-3',8-Cyclo-7,8-dihydroguanosine 5'-triphosphate + H2O <=> Precursor Z + Diphosphate (R11372, EC 4.6.1.17). Catalysed by GTP 3',8-cyclase / cyclic pyranopterin monophosphate synthase: MOCS1.
3) Precursor Z => Molybdopterin. Precursor Z + 2 Thiocarboxy-[sulfur-carrier protein] <=> Molybdopterin + 2 Sulfur-carrier protein (R09395, EC 2.8.1.12). Catalysed by molybdopterin synthase catalytic subunit: 104363677.
4) Molybdopterin => Adenylated molybdopterin. ATP + Molybdopterin <=> Diphosphate + Adenylated molybdopterin (R09726, EC 2.7.7.75). Catalysed by gephyrin: GPHN (104363130).
5) Adenylated molybdopterin => Molybdoenzyme molybdenum cofactor. Adenylated molybdopterin + Molybdate <=> Molybdoenzyme molybdenum cofactor + AMP + H2O (R09735, EC 2.10.1.1). Catalysed by gephyrin: GPHN.

[Lipoic acid biosynthesis, animals and bacteria, octanoyl-ACP => dihydrolipoyl-H => dihydrolipoyl-E2 (module M00883, complete in this genome)]
1) Octanoyl-[acp] => [Glycine cleavage system H]-N6-octanoyl-L-lysine. Octanoyl-[acp] + Glycine cleavage system H <=> [Glycine cleavage system H]-N6-octanoyl-L-lysine + Acyl-carrier protein (R12428, EC 2.3.1.181). Catalysed by lipoyl(octanoyl) transferase 2: LIPT2 (122153457).
2) [Glycine cleavage system H]-N6-octanoyl-L-lysine => Dihydrolipoylprotein. [Glycine cleavage system H]-N6-octanoyl-L-lysine + [Fe-S] cluster scaffold protein carrying a [4Fe-4S]2+ cluster + 2 S-Adenosyl-L-methionine + 2 Reduced [2Fe-2S] ferredoxin + 8 H+ <=> Dihydrolipoylprotein + [Fe-S] cluster scaffold protein + 2 Hydrogen sulfide + 4 Fe2+ + 2 L-Methionine + 2 5'-Deoxyadenosine + 2 Oxidized [2Fe-2S] ferredoxin (R12424, EC 2.8.1.8). Catalysed by lipoyl synthase: LIAS (104356254).
3) Dihydrolipoylprotein => Enzyme N6-(dihydrolipoyl)lysine. Dihydrolipoylprotein + Lipoyl-carrier protein E2 <=> Glycine cleavage system H + Enzyme N6-(dihydrolipoyl)lysine (R12432, EC 2.3.1.204). Catalysed by lipoyltransferase 1: LIPT1 (104363420).

[Glutathione biosynthesis, glutamate => glutathione (module M00118, complete in this genome)]
1) L-Glutamate => gamma-L-Glutamyl-L-cysteine. ATP + L-Glutamate + L-Cysteine <=> ADP + Orthophosphate + gamma-L-Glutamyl-L-cysteine (R00894, EC 6.3.2.2). Catalysed by glutamate---cysteine ligase catalytic subunit: GCLC (104358808); glutamate---cysteine ligase regulatory subunit: GCLM (104356126).
2) gamma-L-Glutamyl-L-cysteine => Glutathione. ATP + gamma-L-Glutamyl-L-cysteine + Glycine <=> ADP + Orthophosphate + Glutathione (R00497, EC 6.3.2.3). Catalysed by glutathione synthase: GSS (104367084).

[NAD biosynthesis, tryptophan => quinolinate => NAD (module M00912, partly present)]
1) L-Tryptophan => L-Formylkynurenine. L-Tryptophan + Oxygen <=> L-Formylkynurenine (R00678, EC 1.13.11.11, 1.13.11.52). Catalysed by tryptophan 2,3-dioxygenase: TDO2 (104357708); indoleamine 2,3-dioxygenase: IDO2 (116959097).
2) L-Formylkynurenine => L-Kynurenine. L-Formylkynurenine + H2O <=> Formate + L-Kynurenine (R01959, EC 3.5.1.9). Catalysed by arylformamidase: AFMID (116961720).
3) L-Kynurenine => 3-Hydroxy-L-kynurenine. L-Kynurenine + Oxygen + NADPH + H+ <=> 3-Hydroxy-L-kynurenine + NADP+ + H2O (R01960, EC 1.14.13.9). Catalysed by kynurenine 3-monooxygenase: KMO (104364895).
4) 3-Hydroxy-L-kynurenine => 3-Hydroxyanthranilate. 3-Hydroxy-L-kynurenine + H2O <=> 3-Hydroxyanthranilate + L-Alanine (R02668, EC 3.7.1.3). Catalysed by kynureninase: KYNU (104362629).
5) 3-Hydroxyanthranilate => 2-Amino-3-carboxymuconate semialdehyde. 3-Hydroxyanthranilate + Oxygen <=> 2-Amino-3-carboxymuconate semialdehyde (R02665, EC 1.13.11.6). Catalysed by 3-hydroxyanthranilate 3,4-dioxygenase: HAAO (104357638).
6) 2-Amino-3-carboxymuconate semialdehyde => Quinolinate. Quinolinate + H2O <=> 2-Amino-3-carboxymuconate semialdehyde (R04293). Non-enzymatic.
7) Quinolinate => Nicotinate D-ribonucleotide. Reaction R03348. No gene is listed for this step.
8) Nicotinate D-ribonucleotide => Deamino-NAD+. ATP + Nicotinate D-ribonucleotide <=> Diphosphate + Deamino-NAD+ (R03005, EC 2.7.7.1, 2.7.7.18). Catalysed by nicotinamide mononucleotide adenylyltransferase: 104357853, NMNAT2 (104364144), NMNAT1 (104367426).
9) Deamino-NAD+ => NAD+. ATP + Deamino-NAD+ + L-Glutamine + H2O <=> AMP + Diphosphate + NAD+ + L-Glutamate (R00257, EC 6.3.5.1). Catalysed by NAD+ synthase (glutamine-hydrolysing): NADSYN1 (104355740).

[De novo pyrimidine biosynthesis, glutamine (+ PRPP) => UMP (module M00051, partly present)]
1) L-Glutamine => Carbamoyl phosphate. 2 ATP + L-Glutamine + HCO3- + H2O <=> 2 ADP + Orthophosphate + L-Glutamate + Carbamoyl phosphate (R00575, EC 6.3.5.5). Catalysed by carbamoyl-phosphate synthase / aspartate carbamoyltransferase / dihydroorotase: CAD (116965192).
2) Carbamoyl phosphate => N-Carbamoyl-L-aspartate. Carbamoyl phosphate + L-Aspartate <=> Orthophosphate + N-Carbamoyl-L-aspartate (R01397, EC 2.1.3.2). Catalysed by carbamoyl-phosphate synthase / aspartate carbamoyltransferase / dihydroorotase: CAD.
3) N-Carbamoyl-L-aspartate => (S)-Dihydroorotate. (S)-Dihydroorotate + H2O <=> N-Carbamoyl-L-aspartate (R01993, EC 3.5.2.3). Catalysed by carbamoyl-phosphate synthase / aspartate carbamoyltransferase / dihydroorotase: CAD.
4) (S)-Dihydroorotate => Orotate. (S)-Dihydroorotate + Quinone <=> Orotate + Hydroquinone (R01868, EC 1.3.5.2). Catalysed by dihydroorotate dehydrogenase: DHODH (116958890).
5) Orotate + 5-Phospho-alpha-D-ribose 1-diphosphate => Orotidine 5'-phosphate. Orotidine 5'-phosphate + Diphosphate <=> Orotate + 5-Phospho-alpha-D-ribose 1-diphosphate (R01870, EC 2.4.2.10). Catalysed by uridine monophosphate synthetase: UMPS (104356072).
6) Orotidine 5'-phosphate => UMP. Orotidine 5'-phosphate <=> UMP + CO2 (R00965, EC 4.1.1.23). Catalysed by uridine monophosphate synthetase: UMPS.

[Heme biosynthesis, bacteria, glutamyl-tRNA => coproporphyrin III => heme (module M00926, partly present)]
1) L-Glutamyl-tRNA(Glu) => (S)-4-Amino-5-oxopentanoate. Reaction R04109. No gene is listed for this step.
2) (S)-4-Amino-5-oxopentanoate => 5-Aminolevulinate. Reaction R02272. No gene is listed for this step.
3) 5-Aminolevulinate => Porphobilinogen. Reaction R00036 (ALAD), as in step 2 of module M00868.
4) Porphobilinogen => Hydroxymethylbilane. Reaction R00084 (HMBS), as in step 3 of module M00868.
5) Hydroxymethylbilane => Uroporphyrinogen III. Reaction R03165 (UROS), as in step 4 of module M00868.
6) Uroporphyrinogen III => Coproporphyrinogen III. Reaction R03197 (UROD), as in step 5 of module M00868.
7) Coproporphyrinogen III => Coproporphyrin III. Coproporphyrinogen III + 3 Oxygen <=> Coproporphyrin III + 3 Hydrogen peroxide (R04178, EC 1.3.3.15). Catalysed by protoporphyrinogen/coproporphyrinogen III oxidase: 116964873, 122152502.
8) Coproporphyrin III => Fe-coproporphyrin III. Fe-coproporphyrin III + 2 H+ <=> Coproporphyrin III + Fe2+ (R11329, EC 4.99.1.9). Catalysed by protoporphyrin/coproporphyrin ferrochelatase: FECH.
9) Fe-coproporphyrin III => Heme. Reaction R11522. No gene is listed for this step.

[NAD biosynthesis, aspartate => quinolinate => NAD (module M00115, partly present)]
1) L-Aspartate => Iminoaspartate. L-Aspartate + NAD+ <=> Iminoaspartate + NADH + H+ (R07410, EC 1.4.1.21). Catalysed by aspartate dehydrogenase: ASPDH (122153259). Alternatively: L-Aspartate + NADP+ <=> Iminoaspartate + NADPH + H+ (R07407, EC 1.4.1.21). Catalysed by aspartate dehydrogenase: ASPDH.
2) Iminoaspartate => Quinolinate. Reaction R04292. No gene is listed for this step.
3) Quinolinate => Nicotinate D-ribonucleotide. Reaction R03348. No gene is listed for this step.
4) Nicotinate D-ribonucleotide => Deamino-NAD+. Reaction R03005 (104357853, NMNAT2, NMNAT1), as in step 8 of module M00912.
5) Deamino-NAD+ => NAD+. Reaction R00257 (NADSYN1), as in step 9 of module M00912.

[Lipoic acid biosynthesis, plants and bacteria, octanoyl-ACP => dihydrolipoyl-E2/H (module M00881, partly present)]
1) Octanoyl-[acp] => [Lipoyl-carrier protein E2]-N6-octanoyl-L-lysine. Octanoyl-[acp] + Lipoyl-carrier protein E2 <=> [Lipoyl-carrier protein E2]-N6-octanoyl-L-lysine + Acyl-carrier protein (R12427, EC 2.3.1.181). Catalysed by lipoyltransferase 1: LIPT1.
2) [Lipoyl-carrier protein E2]-N6-octanoyl-L-lysine => Enzyme N6-(dihydrolipoyl)lysine. [Lipoyl-carrier protein E2]-N6-octanoyl-L-lysine + [Fe-S] cluster scaffold protein carrying a [4Fe-4S]2+ cluster + 2 S-Adenosyl-L-methionine + 2 Reduced [2Fe-2S] ferredoxin + 8 H+ <=> Enzyme N6-(dihydrolipoyl)lysine + [Fe-S] cluster scaffold protein + 2 Hydrogen sulfide + 4 Fe2+ + 2 L-Methionine + 2 5'-Deoxyadenosine + 2 Oxidized [2Fe-2S] ferredoxin (R12423, EC 2.8.1.8). Catalysed by lipoyl synthase: LIAS.
3) From the substrate of step 1: Octanoyl-[acp] => [Glycine cleavage system H]-N6-octanoyl-L-lysine. Reaction R12428 (LIPT2), as in step 1 of module M00883.
4) [Glycine cleavage system H]-N6-octanoyl-L-lysine => Dihydrolipoylprotein. Reaction R12424 (LIAS), as in step 2 of module M00883.

[Further reactions]
- L-Glutamate => L-Glutamyl-tRNA(Glu). tRNA(Glu) + L-Glutamate + ATP <=> L-Glutamyl-tRNA(Glu) + Diphosphate + AMP (R05578, EC 6.1.1.17). Catalysed by glutamyl-tRNA synthetase: 104360874, EARS2 (122153973); bifunctional glutamyl/prolyl-tRNA synthetase: EPRS1 (104363900).
- Malonyl-[acp] methyl ester => 3-Ketoglutaryl-[acp] methyl ester. Malonyl-[acp] methyl ester + Malonyl-[acyl-carrier protein] <=> 3-Ketoglutaryl-[acp] methyl ester + CO2 + Acyl-carrier protein (R10115, EC 2.3.1.179). Catalysed by 3-oxoacyl-[acyl-carrier-protein] synthase II: OXSM (104357687).
- Glutaryl-[acp] methyl ester => 3-Ketopimeloyl-[acp] methyl ester. Glutaryl-[acp] methyl ester + Malonyl-[acyl-carrier protein] <=> 3-Ketopimeloyl-[acp] methyl ester + CO2 + Acyl-carrier protein (R10119, EC 2.3.1.179). Catalysed by 3-oxoacyl-[acyl-carrier-protein] synthase II: OXSM.
- Riboflavin => FMN. ATP + Riboflavin <=> ADP + FMN (R00549, EC 2.7.1.26). Catalysed by riboflavin kinase: 104355646, 116958912.
- FMN => FAD. ATP + FMN <=> Diphosphate + FAD (R00161, EC 2.7.7.2). Catalysed by FAD synthetase: FLAD1 (104360867).
- 5-Methoxy-2-methyl-3-(all-trans-polyprenyl)benzene-1,4-diol => 3-Demethylubiquinol. 5-Methoxy-2-methyl-3-(all-trans-polyprenyl)benzene-1,4-diol + Reduced acceptor + Oxygen <=> 3-Demethylubiquinol + Acceptor + H2O (R12067, EC 1.14.99.60). Catalysed by 3-demethoxyubiquinol 3-hydroxylase: COQ7.
- Cob(II)yrinate a,c diamide => Adenosyl cobyrinate a,c diamide. 2 ATP + 2 Cob(II)yrinate a,c diamide + [Reduced NADPH---hemoprotein reductase] <=> 2 Triphosphate + 2 Adenosyl cobyrinate a,c diamide + [Oxidized NADPH---hemoprotein reductase] (R12184, EC 2.5.1.17). Catalysed by cob(I)alamin adenosyltransferase: MMAB (104358754).
- D-Fructose 6-phosphate => D-Mannose 6-phosphate. D-Mannose 6-phosphate <=> D-Fructose 6-phosphate (R00772, EC 5.3.1.8). Catalysed by mannose-6-phosphate isomerase: MPI (116961029).
- D-Mannose 6-phosphate <=> D-Mannose 1-phosphate (R01818, EC 5.4.2.8). Catalysed by phosphomannomutase: PMM2 (104355572), PMM1 (104361324).
- D-Mannose 1-phosphate => GDP-mannose. GTP + D-Mannose 1-phosphate <=> Diphosphate + GDP-mannose (R00885, EC 2.7.7.13). Catalysed by mannose-1-phosphate guanylyltransferase: GMPPA (104358759), GMPPB (116964458).
- Dihydropteroate => Dihydrofolate. ATP + Dihydropteroate + L-Glutamate <=> ADP + Orthophosphate + Dihydrofolate (R02237, EC 6.3.2.17). Catalysed by folylpolyglutamate synthase: FPGS (116966006).
- Dihydrofolate <=> Tetrahydrofolate. Tetrahydrofolate + NAD+ <=> Dihydrofolate + NADH + H+ (R00936, EC 1.5.1.3). Catalysed by dihydrofolate reductase: DHFR (104357780).
- Dihydrofolate <=> Tetrahydrofolate. Tetrahydrofolate + NADP+ <=> Dihydrofolate + NADPH + H+ (R00939, EC 1.5.1.3). Catalysed by dihydrofolate reductase: DHFR.
- 2-Oxo-3-hydroxy-4-phosphobutanoate <=> O-Phospho-4-hydroxy-L-threonine. O-Phospho-4-hydroxy-L-threonine + 2-Oxoglutarate <=> 2-Oxo-3-hydroxy-4-phosphobutanoate + L-Glutamate (R05085, EC 2.6.1.52). Catalysed by phosphoserine aminotransferase: PSAT1 (104361235).
- Pyridoxine phosphate => Pyridoxal phosphate. Pyridoxine phosphate + Oxygen <=> Hydrogen peroxide + Pyridoxal phosphate (R00278, EC 1.4.3.5). Catalysed by pyridoxamine 5'-phosphate oxidase: PNPO (116960855).
- Thiamin monophosphate => Thiamine. Thiamin monophosphate + H2O <=> Thiamine + Orthophosphate (R02135, EC 3.1.3.1). Catalysed by alkaline phosphatase: 116958985, 116958986, ALPL (116963314).
- Thiamine => Thiamin diphosphate. ATP + Thiamine <=> AMP + Thiamin diphosphate (R00619, EC 2.7.6.2). Catalysed by thiamine pyrophosphokinase: TPK1 (116960186).
- L-Valine <=> 3-Methyl-2-oxobutanoic acid. L-Valine + 2-Oxoglutarate <=> 3-Methyl-2-oxobutanoic acid + L-Glutamate (R01214, EC 2.6.1.42). Catalysed by branched-chain amino acid aminotransferase: BCAT1 (104364735).
- 3-Aminopropanal => beta-Alanine. 3-Aminopropanal + NAD+ + H2O <=> beta-Alanine + NADH + H+ (R00904, EC 1.2.1.3). Catalysed by aldehyde dehydrogenase (NAD+): 104367462, 104367463, ALDH2 (104368500), ALDH16A1 (116964693).
- 7,8-Dihydroneopterin 3'-triphosphate => 7,8-Dihydroneopterin. 7,8-Dihydroneopterin 3'-triphosphate + 3 H2O <=> 7,8-Dihydroneopterin + 3 Orthophosphate (R04620, EC 3.1.3.1). Catalysed by alkaline phosphatase: 116958985, 116958986, ALPL.
- Phylloquinol => Vitamin K1 epoxide. Gla protein + Vitamin K1 epoxide + H2O <=> Gla protein precursor + Phylloquinol + CO2 + Oxygen (R05144, EC 4.1.1.90). Catalysed by vitamin K-dependent gamma-carboxylase: GGCX (116963810).
- Vitamin K1 epoxide => Phylloquinone. Phylloquinone + Oxidized dithiothreitol + H2O <=> Vitamin K1 epoxide + Dithiothreitol (R03511, EC 1.17.4.4). Catalysed by vitamin-K-epoxide reductase (warfarin-sensitive): VKORC1L1 (104366804).
- Heme => Heme O. Heme + H2O + trans,trans-Farnesyl diphosphate <=> Heme O + Diphosphate (R07411, EC 2.5.1.141). Catalysed by heme o synthase: 104364513.
- Heme O => Heme A. Heme O + H2O + 2 Acceptor <=> Heme A + 2 Reduced acceptor (R07412, EC 1.17.99.9). Catalysed by heme a synthase: COX15 (104355577).
- GTP => 7,8-Dihydroneopterin 3'-triphosphate. GTP + H2O <=> 7,8-Dihydroneopterin 3'-triphosphate + Formate (R00424, EC 3.5.4.16). Catalysed by GTP cyclohydrolase IA: GCH1 (104367890).
- 7,8-Dihydroneopterin 3'-triphosphate => 6-Pyruvoyltetrahydropterin. 7,8-Dihydroneopterin 3'-triphosphate <=> 6-Pyruvoyltetrahydropterin + Triphosphate (R04286, EC 4.2.3.12). Catalysed by 6-pyruvoyltetrahydropterin/6-carboxytetrahydropterin synthase: PTS (104364311).
- 6-Pyruvoyltetrahydropterin => Tetrahydrobiopterin. Tetrahydrobiopterin + 2 NADP+ <=> 6-Pyruvoyltetrahydropterin + 2 NADPH + 2 H+ (R08208, EC 1.1.1.153). Catalysed by sepiapterin reductase: SPR (104356576).
- Menaquinol => 2,3-Epoxymenaquinone. 2,3-Epoxymenaquinone + Gla protein + H2O <=> Menaquinol + Gla protein precursor + CO2 + Oxygen (R09991, EC 4.1.1.90). Catalysed by vitamin K-dependent gamma-carboxylase: GGCX.
- 2,3-Epoxymenaquinone => Menaquinone. 2,3-Epoxymenaquinone + Dithiothreitol <=> Menaquinone + Oxidized dithiothreitol + H2O (R09992, EC 1.17.4.4). Catalysed by vitamin-K-epoxide reductase (warfarin-sensitive): VKORC1L1.
- NAD+ => NADP+. ATP + NAD+ <=> ADP + NADP+ (R00104, EC 2.7.1.23). Catalysed by NAD+ kinase: NADK (104355791), NADK2 (104365381).
- Dihydrofolate <=> Folate. Dihydrofolate + NAD+ <=> Folate + NADH + H+ (R02235, EC 1.5.1.3). Catalysed by dihydrofolate reductase: DHFR.
- Folate => Tetrahydrofolate. Tetrahydrofolate + 2 NAD+ <=> Folate + 2 NADH + 2 H+ (R00937, EC 1.5.1.3). Catalysed by dihydrofolate reductase: DHFR.
- Tetrahydrofolate <=> THF-L-glutamate. ATP + Tetrahydrofolate + L-Glutamate <=> ADP + Orthophosphate + THF-L-glutamate (R00942, EC 6.3.2.17). Catalysed by folylpolyglutamate synthase: FPGS.
- Folate => Tetrahydrofolate. Tetrahydrofolate + 2 NADP+ <=> Folate + 2 NADPH + 2 H+ (R00940, EC 1.5.1.3). Catalysed by dihydrofolate reductase: DHFR.
- Dihydrofolate <=> Folate. Dihydrofolate + NADP+ <=> Folate + NADPH + H+ (R02236, EC 1.5.1.3). Catalysed by dihydrofolate reductase: DHFR.
- Enzyme N6-(dihydrolipoyl)lysine <=> Enzyme N6-(lipoyl)lysine. Enzyme N6-(dihydrolipoyl)lysine + NAD+ <=> Enzyme N6-(lipoyl)lysine + NADH + H+ (R07618, EC 1.8.1.4). Catalysed by dihydrolipoyl dehydrogenase: DLD (104364932).
- beta-Carotene => Retinal. beta-Carotene + Oxygen <=> 2 Retinal (R00032, EC 1.13.11.63). Catalysed by beta-carotene 15,15'-dioxygenase: BCO1 (104361474).
- Pyridoxal <=> Pyridoxal phosphate. Pyridoxal phosphate + H2O <=> Pyridoxal + Orthophosphate (R00173, EC 3.1.3.74). Catalysed by pyridoxal phosphatase: PDXP (116959142); pyridoxal phosphate phosphatase PHOSPHO2: PHOSPHO2 (104364038).
- Pyridoxal <=> Pyridoxal phosphate. ATP + Pyridoxal <=> ADP + Pyridoxal phosphate (R00174, EC 2.7.1.35). Catalysed by pyridoxine kinase: PDXK (104361886).
- L-Methionine => S-Adenosyl-L-methionine. Orthophosphate + Diphosphate + S-Adenosyl-L-methionine <=> ATP + L-Methionine + H2O (R00177, EC 2.5.1.6). Catalysed by S-adenosylmethionine synthetase: MAT1A (104365786), MAT2B (104368872), MAT2A (116963809).
- Nicotinate => Nicotinate D-ribonucleotide. Nicotinate D-ribonucleotide + Diphosphate + ADP + Orthophosphate <=> Nicotinate + 5-Phospho-alpha-D-ribose 1-diphosphate + ATP + H2O + H+ (R01724, EC 6.3.4.21). Catalysed by nicotinate phosphoribosyltransferase: NAPRT (116961640), 116964677.
- Cob(I)alamin => Cobamide coenzyme. ATP + Cob(I)alamin <=> Triphosphate + Cobamide coenzyme (R01492, EC 2.5.1.17). Catalysed by cob(I)alamin adenosyltransferase: MMAB.
- Pyridoxine <=> Pyridoxine phosphate. ATP + Pyridoxine <=> ADP + Pyridoxine phosphate (R01909, EC 2.7.1.35). Catalysed by pyridoxine kinase: PDXK.
- Pyridoxine <=> Pyridoxine phosphate. Pyridoxine + Orthophosphate <=> Pyridoxine phosphate + H2O (R01911, EC 3.1.3.74). Catalysed by pyridoxal phosphatase: PDXP; pyridoxal phosphate phosphatase PHOSPHO2: PHOSPHO2.
- Retinol <=> Retinal. Retinol + NAD+ <=> Retinal + NADH + H+ (R02124, EC 1.1.1.105). Catalysed by all-trans-retinol dehydrogenase (NAD+): 104356492, SDR16C5 (104357915).
- 3-(4-Hydroxyphenyl)pyruvate => Homogentisate. 3-(4-Hydroxyphenyl)pyruvate + Oxygen <=> Homogentisate + CO2 (R02521, EC 1.13.11.27). Catalysed by 4-hydroxyphenylpyruvate dioxygenase: HPD (104358119).
- L-Cysteine => [Enzyme]-S-sulfanylcysteine. [Enzyme]-cysteine + L-Cysteine <=> [Enzyme]-S-sulfanylcysteine + L-Alanine (R07460, EC 2.8.1.7). Catalysed by cysteine desulfurase: NFS1 (104357890).
- Retinol <=> Retinal. Retinol + NADP+ <=> Retinal + NADPH + H+ (R08379, EC 1.1.1.300). Catalysed by short-chain dehydrogenase/reductase 3: DHRS3 (104357145); retinol dehydrogenase 12: 104359252.
- 7,8-Dihydrobiopterin => Tetrahydrobiopterin. Tetrahydrobiopterin + NADP+ <=> 7,8-Dihydrobiopterin + NADPH + H+ (R11765, EC 1.5.1.3). Catalysed by dihydrofolate reductase: DHFR.
- THF-polyglutamate <=> THF-polyglutamate. ATP + THF-polyglutamate(n) + L-Glutamate <=> ADP + Orthophosphate + THF-polyglutamate(n+1) (R04241, EC 6.3.2.17). Catalysed by folylpolyglutamate synthase: FPGS.
- THF-polyglutamate => Tetrahydrofolate. THF-polyglutamate + (n-1) H2O <=> Tetrahydrofolate + (n-1) L-Glutamate (R04242, EC 3.4.19.9). Catalysed by gamma-glutamyl hydrolase: GGH (104366116).

[Modules complete in this genome]
- Ubiquinone biosynthesis, eukaryotes, 4-hydroxybenzoate + polyprenyl-PP => ubiquinone (M00128)
- Ascorbate biosynthesis, animals, glucose-1P => ascorbate (M00129)
- Adenine ribonucleotide biosynthesis, IMP => ADP,ATP (M00049)
- Pyrimidine ribonucleotide biosynthesis, UMP => UDP/UTP,CDP/CTP (M00052)
- C1-unit interconversion, eukaryotes (M00141)
- Glutathione biosynthesis, glutamate => glutathione (M00118)
- Coenzyme A biosynthesis, pantothenate => CoA (M00120)
- Heme biosynthesis, animals and fungi, glycine => heme (M00868)
- Tetrahydrobiopterin biosynthesis, GTP => BH4 (M00842)
- Lipoic acid biosynthesis, eukaryotes, octanoyl-ACP => dihydrolipoyl-H (M00882)
- Lipoic acid biosynthesis, animals and bacteria, octanoyl-ACP => dihydrolipoyl-H => dihydrolipoyl-E2 (M00883)
- Molybdenum cofactor biosynthesis, GTP => molybdenum cofactor (M00880)
